Glutamate metabolism in an organism or community that the file does not name
Subsystem of SRR9220240.asm1 (Gibbons-Lab/2021_microbiome_course_data), a genome-scale metabolic model of an organism or community that the file does not name. It holds 9 reactions and 21 genes.
The model file names no subsystems; reactions are grouped by the subsystem or pathway that their identifiers have in BiGG, VMH, KEGG or MetaCyc, so a group may be only a fragment of its pathway.

- L-Glutamine + H2O → L-Glutamate + Ammonium in the periplasm. Glutaminase (EC 1.4.1.13, 1.4.7.1, 3.5.1.2, 3.5.1.38, 4.3.3.6, 6.3.4.2, 6.3.5.2, 6.3.5.4, 6.3.5.5), encoded by k141_1250_325 or k141_505_203.
- N-Acetyl-D-glucosamine 1-phosphate + H+ + UTP ⇌ Diphosphate + UDP-N-acetyl-D-galactosamine in the cytosol. UDP N acetylglucosamine diphosphorylase (EC 2.7.7.23), encoded by k141_1097_66.
- ATP + L-Glutamate + Ammonium → ADP + L-Glutamine + H+ + Phosphate in the cytosol. Glutamine synthetase (EC 6.3.1.2), encoded by k141_1900_4 or k141_345_135.
- L-Glutamine + H2O → L-Glutamate + Ammonium in the cytosol. Glutaminase (EC 1.4.1.13, 1.4.7.1, 3.5.1.2, 3.5.1.38, 4.3.3.6, 6.3.4.2, 6.3.5.2, 6.3.5.4, 6.3.5.5), encoded by k141_1250_325 or k141_1278_59 or k141_1278_60 or k141_2010_110 or k141_2010_69 or k141_2020_63 or k141_505_159 or k141_540_23.
- L-Glutamate + H+ → 4-Aminobutanoate + CO2 in the cytosol. Glutamate Decarboxylase (EC 4.1.1.15), encoded by k141_1250_305 or k141_254_1.
- L-Glutamate + H2O + NAD+ ⇌ 2-Oxoglutarate + H+ + NADH + Ammonium in the cytosol. Glutamate dehydrogenase  NAD (EC 1.4.1.2, 1.4.1.3, 1.4.1.4), encoded by k141_505_208.
- L-Glutamate + H2O + NADP+ ⇌ 2-Oxoglutarate + H+ + NADPH + Ammonium in the cytosol. Glutamate dehydrogenase (NADP) (EC 1.4.1.13, 1.4.1.3, 1.4.1.4), encoded by k141_505_208 or (k141_1856_55 and k141_1856_56).
- 2-Oxoglutarate + L-Glutamine + H+ + NADH → 2 L-Glutamate + NAD+ in the cytosol. Glutamate synthase  NADH2 (EC 1.4.1.14), encoded by k141_1856_56 or k141_2010_69 or k141_505_347 or (k141_1856_55 and k141_1856_56) or (k141_1250_56 and k141_1856_56 and k141_929_168).
- 2-Oxoglutarate + L-Glutamine + H+ + NADPH → 2 L-Glutamate + NADP+ in the cytosol. Glutamate synthase (NADPH) (EC 1.4.1.13), encoded by k141_1856_55 or k141_1856_56 or k141_2010_69 or k141_505_347 or (k141_1250_237 and k141_1856_56) or (k141_1856_55 and k141_1856_56).